Fatty acid synthesis in an organism or community that the file does not name (part 1 of 2)
Subsystem of Recon (CompBtBs/COBRAxy), a genome-scale metabolic model of an organism or community that the file does not name. It holds 239 reactions and 61 genes.

1. Fatty Acyl Coenzyme A Desaturase (N-C18:2CoA -> N-C18:3CoA), EC 1.14.19.1
   Oxygen + H+ + NADH + Alpha-Linolenoyl Coenzyme A → 2 H2O + NAD+ + Stearidonoyl Coenzyme A  (cytosol)
   Genes: G_9415__46__1
   Note: for homo sapiens, noted to actually be NADH-cyt b5, using NADH at present NJ

2. Fatty-Acyl Coenzyme A Elongation (N-C20:4CoA), EC 2.3.1.86
   Oxygen + 5 H+ + 4 NADPH + Stearidonoyl Coenzyme A + Malonyl Coenzyme A → 3 H2O + 4 NADP+ + CO2 + CoA + (8Z,11Z,14Z,17Z)-Eicosatetraenoyl Coenzyme A  (cytosol)
   Genes: G_6785__46__1 or G_79071__46__1 or G_60481__46__1 or G_54898__46__1
   Evidence: PMID 11138005, 15189125
   Note: fatty acid elongation step NJ

3. Fatty Acyl Coenzyme A Desaturase (N-C20:4CoA -> N-C20:5CoA), EC 1.14.19.1
   Oxygen + H+ + NADH + (8Z,11Z,14Z,17Z)-Eicosatetraenoyl Coenzyme A → 2 H2O + NAD+ + Eicosa-5,8,11,14,17-All-Cis-Pentaenoyl Coenzyme A  (cytosol)
   Genes: G_3992__46__1
   Note: for homo sapiens, noted to actually be NADH-cyt b5, using NADH at present NJ

4. Fatty-Acyl Coenzyme A Elongation (N-C20:5CoA), EC 2.3.1.86
   Oxygen + 5 H+ + 4 NADPH + Eicosa-5,8,11,14,17-All-Cis-Pentaenoyl Coenzyme A + Malonyl Coenzyme A → 3 H2O + 4 NADP+ + CO2 + CoA + Docosa-7,10,13,16,19-All-Cis-Pentaenoyl Coenzyme A  (cytosol)
   Genes: G_6785__46__1 or G_79071__46__1 or G_60481__46__1 or G_54898__46__1
   Evidence: PMID 11138005, 15189125
   Note: fatty acid elongation step NJ

5. HMR 2495, EC 2.3.1.199
   Oxygen + H+ + NADPH + Docosa-7,10,13,16,19-All-Cis-Pentaenoyl Coenzyme A → 2 H2O + NADP+ + Cervonyl Coenzyme A  (cytosol)

6. HMR 2484, EC 1.14.19.-
   Oxygen + H+ + NADPH + (8Z,11Z,14Z,17Z)-Eicosatetraenoyl Coenzyme A → 2 H2O + NADP+ + Eicosa-5,8,11,14,17-All-Cis-Pentaenoyl Coenzyme A  (cytosol)
   Genes: G_9415__46__1 or G_3992__46__1 or G_3995__46__1

7. Fatty Acyl Coenzyme A Desaturase (N-C18:2CoA -> N-C18:3CoA), EC 1.14.99.25
   Oxygen + H+ + NADH + Linoleic Coenzyme A → 2 H2O + NAD+ + Gamma-Linolenoyl Coenzyme A  (cytosol)
   Genes: G_9415__46__1 or G_3992__46__1
   Note: for homo sapiens, noted to actually be NADH-cyt b5, using NADH at present NJ

8. Fatty-Acyl Coenzyme A Elongation (N-C18:3CoA), EC 2.3.1.86
   Oxygen + 5 H+ + 4 NADPH + Gamma-Linolenoyl Coenzyme A + Malonyl Coenzyme A → 3 H2O + 4 NADP+ + CO2 + CoA + Dihomo-Gamma-Linolenyl Coenzyme A  (cytosol)
   Genes: G_6785__46__1 or G_79071__46__1 or G_60481__46__1 or G_54898__46__1
   Evidence: PMID 11138005, 15189125
   Note: fatty acid elongation step NJ

9. Fatty Acyl Coenzyme A Desaturase (N-C20:3CoA -> N-C20:4CoA), EC 1.14.19.1
   Oxygen + H+ + NADH + Dihomo-Gamma-Linolenyl Coenzyme A → 2 H2O + NAD+ + Arachidonoyl Coenzyme A  (cytosol)
   Genes: G_3992__46__1
   Note: for homo sapiens, noted to actually be NADH-cyt b5, using NADH at present NJ

10. Fatty-Acyl Coenzyme A Elongation (N-C20:4CoA), EC 2.3.1.86
   Oxygen + 5 H+ + 4 NADPH + Arachidonoyl Coenzyme A + Malonyl Coenzyme A → 3 H2O + 4 NADP+ + CO2 + CoA + Adrenoyl Coenzyme A  (cytosol)
   Genes: G_6785__46__1 or G_79071__46__1 or G_60481__46__1 or G_54898__46__1
   Evidence: PMID 11138005, 15189125
   Note: fatty acid elongation step NJ

11. HMR 2393, EC 2.3.1.85
   Oxygen + H+ + NADPH + Adrenoyl Coenzyme A → 2 H2O + NADP+ + (4Z,7Z,10Z,13Z,16Z)-Docosapentaenoyl Coenzyme A  (cytosol)

12. Very-Long-Chain 3-Oxoacyl Coenzyme A Synthase, EC 2.3.1.199
   H+ + Adrenoyl Coenzyme A + Malonyl Coenzyme A → CO2 + CoA + 3-Oxo-Tetracosa-9,12,15,18-All-Cis-Tetraenoyl Coenzyme A  (cytosol)
   Genes: G_60481__46__1 or G_64834__46__1 or G_6785__46__1 or G_83401__46__1 or G_79993__46__1 or G_79071__46__1 or G_54898__46__1

13. HMR 2380, EC 1.14.19.-
   Oxygen + H+ + NADPH + Dihomo-Gamma-Linolenyl Coenzyme A → 2 H2O + NADP+ + Arachidonoyl Coenzyme A  (cytosol)
   Genes: G_9415__46__1 or G_3992__46__1 or G_3995__46__1

14. Fatty Acyl Coenzyme A Desaturase (N-C22:4CoA -> N-C22:5CoA), EC 1.14.19.1
   H+ + NADH + Oxygen + Adrenoyl Coenzyme A → NAD+ + 2 H2O + (4Z,7Z,10Z,13Z,16Z)-Docosapentaenoyl Coenzyme A  (peroxisome)

15. Fatty Acyl Coenzyme A Desaturase (N-C22:5CoA -> N-C22:6CoA), EC 1.14.19.1
   H+ + NADH + Oxygen + Docosa-7,10,13,16,19-All-Cis-Pentaenoyl Coenzyme A → NAD+ + 2 H2O + Cervonyl Coenzyme A  (peroxisome)

16. Fatty Acyl Coenzyme A Desaturase (N-C24:5CoA -> N-C24:6CoA), EC 1.14.99.25
   Oxygen + H+ + NADH + (9Z,12Z,15Z,18Z,21Z)-Tetracosapentaenoyl Coenzyme A → 2 H2O + NAD+ + Tetracosa-6,9,12,15,18,21-All-Cis-Hexaenoyl Coenzyme A  (cytosol)
   Genes: G_9415__46__1
   Note: for homo sapiens, noted to actually be NADH-cyt b5, using NADH at present NJ

17. Fatty Acyl Coenzyme A Synthase (N-C8:0CoA), Lumped Reaction, EC 2.3.1.86
   9 H+ + 6 NADPH + Acetyl Coenzyme A + 3 Malonyl Coenzyme A → 3 H2O + 6 NADP+ + 3 CO2 + 3 CoA + Octanoyl Coenzyme A (N-C8:0 Coenzyme A)  (cytosol)
   Genes: G_2194__46__1
   Evidence: PMID 11756679, 15507492, 2669958

18. Fatty Acyl Coenzyme A Synthase (N-C10:0CoA), EC 2.3.1.86
   3 H+ + 2 NADPH + Octanoyl Coenzyme A (N-C8:0 Coenzyme A) + Malonyl Coenzyme A → H2O + 2 NADP+ + CO2 + CoA + Decanoyl Coenzyme A (N-C10:0 Coenzyme A)  (cytosol)
   Genes: G_2194__46__1 or (G_2194__46__1 and G_79071__46__1 and G_60481__46__1 and G_54898__46__1)
   Evidence: PMID 11756679, 15507492, 2669958

19. Fatty-Acyl Coenzyme A Synthase (N-C12:0CoA), EC 2.3.1.86
   3 H+ + 2 NADPH + Malonyl Coenzyme A + Decanoyl Coenzyme A (N-C10:0 Coenzyme A) → H2O + 2 NADP+ + CO2 + CoA + Lauroyl Coenzyme A  (cytosol)
   Genes: G_2194__46__1 or (G_2194__46__1 and G_79071__46__1 and G_60481__46__1 and G_54898__46__1)
   Evidence: PMID 11756679, 15507492

20. Fatty-Acyl Coenzyme A Synthase (N-C14:0CoA), EC 2.3.1.86
   3 H+ + 2 NADPH + Malonyl Coenzyme A + Lauroyl Coenzyme A → H2O + 2 NADP+ + CO2 + CoA + Myristoyl Coenzyme A  (cytosol)
   Genes: G_2194__46__1 or (G_2194__46__1 and G_79071__46__1 and G_60481__46__1 and G_54898__46__1)
   Evidence: PMID 11756679, 15507492, 2669958

21. Fatty-Acyl Coenzyme A Synthase (N-C16:0CoA), EC 2.3.1.86
   3 H+ + 2 NADPH + Myristoyl Coenzyme A + Malonyl Coenzyme A → H2O + 2 NADP+ + CO2 + CoA + Palmitoyl Coenzyme A (N-C16:0 Coenzyme A)  (cytosol)
   Genes: G_2194__46__1 or (G_2194__46__1 and G_79071__46__1 and G_60481__46__1 and G_54898__46__1)
   Evidence: PMID 11756679, 15507492, 2669958

22. Palmitoyl Coenzyme A Desaturase (N-C16:0CoA -> N-C16:1CoA), EC 1.14.19.1
   Oxygen + H+ + NADH + Palmitoyl Coenzyme A (N-C16:0 Coenzyme A) → 2 H2O + NAD+ + Palmitoleyl Coenzyme A  (cytosol)
   Genes: G_6319__46__1
   Evidence: PMID 14967823
   Note: for homo sapiens, noted to actually be NADH-cyt b5, using NADH at present NJ

23. RE3241, EC 2.3.1.16
   H+ + Palmitoleyl Coenzyme A + Malonyl Coenzyme A → CO2 + CoA + 3-Oxo-Cis-9-Octadecenoyl Coenzyme A  (cytosol)
   Genes: G_6785__46__1 or G_79071__46__1 or G_60481__46__1 or G_54898__46__1
   Evidence: PMID 10970790

24. RE3242, EC 2.3.1.16
   H+ + NADPH + 3-Oxo-Cis-9-Octadecenoyl Coenzyme A ⇌ NADP+ + 3(S)-Hydroxy-Cis-9-Octadecenoyl Coenzyme A  (cytosol)
   Evidence: PMID 10970790

25. RE3243, EC 4.2.1.17
   3(S)-Hydroxy-Cis-9-Octadecenoyl Coenzyme A ⇌ H2O + Trans,Cis-2,9-Octadecadienoyl Coenzyme A  (cytosol)
   Evidence: PMID 10970790, 11567032, 2114179

26. RE3244, EC 5.1.99.4
   H+ + NADPH + Trans,Cis-2,9-Octadecadienoyl Coenzyme A ⇌ NADP+ + Octadecenoyl Coenzyme A (N-C18:1 Coenzyme A)  (cytosol)
   Evidence: PMID 10970790
   Note: IT - fixed proton

27. Fatty Acyl Coenzyme A Desaturase (N-C18:1CoA -> N-C18:2CoA), EC 1.14.99.25
   Oxygen + H+ + NADH + Octadecenoyl Coenzyme A (N-C18:1 Coenzyme A) → 2 H2O + NAD+ + (6Z,9Z)-Octadecadienoyl Coenzyme A  (cytosol)
   Genes: G_9415__46__1
   Note: for homo sapiens, noted to actually be NADH-cyt b5, using NADH at present NJ

28. Very-Long-Chain 3-Oxoacyl Coenzyme A Synthase, EC 2.3.1.199
   H+ + (6Z,9Z)-Octadecadienoyl Coenzyme A + Malonyl Coenzyme A → CO2 + CoA + 3-Oxo-Eicosadienoyl Coenzyme A  (cytosol)
   Genes: G_60481__46__1 or G_64834__46__1 or G_6785__46__1 or G_83401__46__1 or G_79993__46__1 or G_79071__46__1 or G_54898__46__1
   Evidence: PMID 10970790

29. Very-Long-Chain 3-Oxoacyl Coenzyme A Reductase, EC 1.1.1.330
   H+ + NADPH + 3-Oxo-Eicosadienoyl Coenzyme A → NADP+ + 3(S)-Hydroxy-3-Oxo-Eicosadienoyl Coenzyme A  (cytosol)
   Genes: G_51144__46__1
   Evidence: PMID 10970790

30. Very-Long-Chain (3R)-3-Hydroxyacyl Coenzyme A Dehydratase, EC 4.2.1.134
   3(S)-Hydroxy-3-Oxo-Eicosadienoyl Coenzyme A → H2O + Trans,Cis-2,8,11-Eicosatrienoyl Coenzyme A  (cytosol)
   Genes: G_51495__46__1 or G_192286__46__1 or G_9200__46__1 or G_401494__46__1 or G_201562__46__1
   Evidence: PMID 10970790

31. Very-Long-Chain Enoyl Coenzyme A Reductase, EC 1.3.1.93
   H+ + NADPH + Trans,Cis-2,8,11-Eicosatrienoyl Coenzyme A → NADP+ + 8Z,11Z-Eicosadienoyl Coenzyme A  (cytosol)
   Genes: G_9524__46__1 or G_253017__46__1
   Evidence: PMID 10970790

32. HMR 2365, EC 1.14.19.-
   Oxygen + H+ + NADPH + 8Z,11Z-Eicosadienoyl Coenzyme A → 2 H2O + NADP+ + 5Z,8Z,11Z-Eicosatrienoyl Coenzyme A  (cytosol)
   Genes: G_9415__46__1 or G_3992__46__1 or G_3995__46__1

33. RE3224
   H+ + Octadecenoyl Coenzyme A (N-C18:1 Coenzyme A) + Malonyl Coenzyme A → CO2 + CoA + 3-Oxo-11-Cis-Eicosenoyl Coenzyme A  (cytosol)
   Genes: G_6785__46__1 or G_79071__46__1 or G_60481__46__1 or G_54898__46__1
   Evidence: PMID 10970790

34. RE3227
   H+ + NADPH + 3-Oxo-11-Cis-Eicosenoyl Coenzyme A ⇌ NADP+ + 3(S)-Hydroxy-11-Cis-Eicosenoyl Coenzyme A  (cytosol)
   Evidence: PMID 10970790

35. RE3228
   3(S)-Hydroxy-11-Cis-Eicosenoyl Coenzyme A ⇌ H2O + Trans,Cis-2,11-Eicosadienoyl Coenzyme A  (cytosol)
   Evidence: PMID 10970790

36. RE3229
   H+ + NADPH + Trans,Cis-2,11-Eicosadienoyl Coenzyme A ⇌ NADP+ + 11Z-Eicosenoyl Coenzyme A  (cytosol)
   Evidence: PMID 10970790

37. RE3225
   H+ + Malonyl Coenzyme A + 11Z-Eicosenoyl Coenzyme A → CO2 + CoA + 3-Oxo-13Cis-Docosenoyl Coenzyme A  (cytosol)
   Genes: G_6785__46__1 or G_79071__46__1 or G_60481__46__1 or G_54898__46__1
   Evidence: PMID 10970790

38. RE3230
   H+ + NADPH + 3-Oxo-13Cis-Docosenoyl Coenzyme A ⇌ NADP+ + 3(S)-Hydroxy-13Cis-Docosenoyl Coenzyme A  (cytosol)
   Evidence: PMID 10970790

39. RE3231
   3(S)-Hydroxy-13Cis-Docosenoyl Coenzyme A ⇌ H2O + Trans,Cis-2,13-Docosadienoyl Coenzyme A  (cytosol)
   Evidence: PMID 10970790

40. RE3232
   H+ + NADPH + Trans,Cis-2,13-Docosadienoyl Coenzyme A ⇌ NADP+ + Docosenoyl Coenzyme A  (cytosol)
   Evidence: PMID 10970790

41. RE3226
   H+ + Malonyl Coenzyme A + Docosenoyl Coenzyme A → CO2 + CoA + 3-Oxo-Cis-15-Tetracosaenoyl Coenzyme A  (cytosol)
   Genes: G_6785__46__1 or G_79071__46__1 or G_60481__46__1 or G_54898__46__1
   Evidence: PMID 10970790

42. RE3234
   H+ + NADPH + 3-Oxo-Cis-15-Tetracosaenoyl Coenzyme A ⇌ NADP+ + 3(S)-Hydroxy-Cis-15-Tetracosaenoyl Coenzyme A  (cytosol)
   Evidence: PMID 10970790

43. RE3235, EC 1.1.1.35
   3(S)-Hydroxy-Cis-15-Tetracosaenoyl Coenzyme A ⇌ H2O + Trans,Cis-2,15-Tetracosadienoyl Coenzyme A  (cytosol)
   Evidence: PMID 10970790

44. RE3236
   H+ + NADPH + Trans,Cis-2,15-Tetracosadienoyl Coenzyme A ⇌ NADP+ + Cis-15-Tetracosenoyl Coenzyme A  (cytosol)
   Evidence: PMID 10970790

45. RE3237, EC 1.3.99.3
   H2O + Cis-15-Tetracosenoyl Coenzyme A ⇌ H+ + CoA + Nervonic Acid  (cytosol)

46. Very-Long-Chain 3-Oxoacyl Coenzyme A Synthase, EC 2.3.1.199
   H+ + Cis-15-Tetracosenoyl Coenzyme A + Malonyl Coenzyme A → CO2 + CoA + 3-Oxo-Hexacosenoyl Coenzyme A  (cytosol)
   Genes: G_60481__46__1 or G_64834__46__1 or G_6785__46__1 or G_83401__46__1 or G_79993__46__1 or G_79071__46__1 or G_54898__46__1
   Evidence: PMID 10970790

47. Very-Long-Chain 3-Oxoacyl Coenzyme A Reductase, EC 1.1.1.330
   H+ + NADPH + 3-Oxo-Hexacosenoyl Coenzyme A → NADP+ + 3(S)-Hydroxy-Hexacosenoyl Coenzyme A  (cytosol)
   Genes: G_51144__46__1
   Evidence: PMID 10970790

48. Very-Long-Chain (3R)-3-Hydroxyacyl Coenzyme A Dehydratase, EC 4.2.1.134
   3(S)-Hydroxy-Hexacosenoyl Coenzyme A → H2O + Trans,Cis-2,17-Hexacosadienoyl Coenzyme A  (cytosol)
   Genes: G_51495__46__1 or G_192286__46__1 or G_9200__46__1 or G_401494__46__1 or G_201562__46__1
   Evidence: PMID 10970790

49. Very-Long-Chain Enoyl Coenzyme A Reductase, EC 1.3.1.93
   H+ + NADPH + Trans,Cis-2,17-Hexacosadienoyl Coenzyme A → NADP+ + 17Z-Hexacosenoyl Coenzyme A  (cytosol)
   Genes: G_9524__46__1 or G_253017__46__1
   Evidence: PMID 10970790

50. RE3239, EC 1.3.99.3
   H2O + Docosenoyl Coenzyme A ⇌ H+ + CoA + 13-Docosenoate  (cytosol)

51. Long-Chain-Fatty-Acid Coenzyme A Ligase, EC 6.2.1.3
   ATP + CoA + 13-Docosenoate → AMP + Diphosphate + Docosenoyl Coenzyme A  (cytosol)
   Genes: G_2182__46__1 or G_23205__46__1 or G_2181__46__1 or G_81616__46__1 or G_11001__46__1 or G_2180__46__1 or G_23305__46__1 or G_51703__46__1

52. RE3238, EC 1.3.99.3
   H2O + 11Z-Eicosenoyl Coenzyme A ⇌ H+ + CoA + 11-Cis-Eicosenoate  (cytosol)

53. Long-Chain-Fatty-Acid Coenzyme A Ligase, EC 6.2.1.3
   ATP + CoA + 11-Cis-Eicosenoate → AMP + Diphosphate + 11Z-Eicosenoyl Coenzyme A  (cytosol)
   Genes: G_2182__46__1 or G_23205__46__1 or G_2181__46__1 or G_81616__46__1 or G_11001__46__1 or G_2180__46__1 or G_23305__46__1 or G_51703__46__1

54. RE3245C, EC 1.14.18.1
   H2O + Octadecenoyl Coenzyme A (N-C18:1 Coenzyme A) ⇌ H+ + CoA + Octadecenoate (N-C18:1)  (cytosol)
   Note: IT - fixed proton

55. HMR 2359, EC 1.14.19.-
   Oxygen + H+ + NADPH + Octadecenoyl Coenzyme A (N-C18:1 Coenzyme A) → 2 H2O + NADP+ + (6Z,9Z)-Octadecadienoyl Coenzyme A  (cytosol)
   Genes: G_9415__46__1 or G_3992__46__1 or G_3995__46__1

56. Fatty-Acyl Coenzyme A Synthase (N-C18:0CoA), EC 2.3.1.86
   3 H+ + 2 NADPH + Palmitoyl Coenzyme A (N-C16:0 Coenzyme A) + Malonyl Coenzyme A → H2O + 2 NADP+ + CO2 + CoA + Stearoyl Coenzyme A (N-C18:0 Coenzyme A)  (cytosol)
   Genes: G_2194__46__1 or (G_2194__46__1 and G_79071__46__1 and G_60481__46__1 and G_54898__46__1)
   Evidence: PMID 11756679, 15507492, 2669958

57. Stearoyl Coenzyme A Desaturase (N-C18:0CoA -> N-C18:1CoA), EC 1.14.19.1
   Oxygen + H+ + NADH + Stearoyl Coenzyme A (N-C18:0 Coenzyme A) → 2 H2O + NAD+ + Octadecenoyl Coenzyme A (N-C18:1 Coenzyme A)  (cytosol)
   Genes: G_6319__46__1
   Evidence: PMID 14967823
   Note: for homo sapiens, noted to actually be NADH-cyt b5, using NADH at present NJ

58. Stearoyl Coenzyme A Desaturase (N-C18:0CoA -> N-C18:1CoA), EC 1.14.19.1
   Oxygen + H+ + NADH + Stearoyl Coenzyme A (N-C18:0 Coenzyme A) → 2 H2O + NAD+ + 11-Octadecenoyl Coenzyme A  (cytosol)
   Genes: G_6319__46__1
   Evidence: PMID 14967823
   Note: for homo sapiens, noted to actually be NADH-cyt b5, using NADH at present NJ

59. Fatty Acyl Coenzyme A Desaturase (N-C18:1CoA -> N-C18:2CoA), EC 1.14.19.1
   Oxygen + H+ + NADH + 11-Octadecenoyl Coenzyme A → 2 H2O + NAD+ + (6Z,9Z)-Octadecadienoyl Coenzyme A  (cytosol)
   Genes: G_9415__46__1
   Note: for homo sapiens, noted to actually be NADH-cyt b5, using NADH at present NJ

60. Stearoyl Coenzyme A Desaturase (N-C18:0CoA -> N-C18:1CoA), EC 1.14.19.1
   Oxygen + H+ + NADH + Stearoyl Coenzyme A (N-C18:0 Coenzyme A) → 2 H2O + NAD+ + (2E)-Octadecenoyl Coenzyme A  (cytosol)
   Genes: G_6319__46__1
   Evidence: PMID 14967823
   Note: for homo sapiens, noted to actually be NADH-cyt b5, using NADH at present NJ

61. Fatty Acyl Coenzyme A Desaturase (N-C18:1CoA -> N-C18:2CoA), EC 1.14.99.25
   Oxygen + H+ + NADH + (2E)-Octadecenoyl Coenzyme A → 2 H2O + NAD+ + (6Z,9Z)-Octadecadienoyl Coenzyme A  (cytosol)
   Genes: G_9415__46__1
   Note: for homo sapiens, noted to actually be NADH-cyt b5, using NADH at present NJ

62. RE0583C, EC 2.7.4.6
   H+ + NADPH + (2E)-Octadecenoyl Coenzyme A ⇌ NADP+ + Stearoyl Coenzyme A (N-C18:0 Coenzyme A)  (cytosol)
   Evidence: PMID 10479480

63. Palmitoyl Coenzyme A Hydrolase, EC 3.1.2.2
   H2O + Stearoyl Coenzyme A (N-C18:0 Coenzyme A) ⇌ H+ + CoA + Octadecanoate (N-C18:0)  (cytosol)
   Genes: G_641372__46__1 or G_641371__46__1 or G_570__46__1
   Evidence: PMID 10092594, 10578051, 16103133, 16940157, 9153233

64. RE0565, EC 2.3.1.199
   H+ + Stearoyl Coenzyme A (N-C18:0 Coenzyme A) + Malonyl Coenzyme A → CO2 + CoA + 3-Oxoeicosanoyl Coenzyme A  (cytosol)
   Genes: G_6785__46__1 or G_79071__46__1 or G_60481__46__1 or G_54898__46__1
   Evidence: PMID 10479480

65. RE0566
   H+ + NADPH + 3-Oxoeicosanoyl Coenzyme A ⇌ NADP+ + 3-Hydroxyeicosanoyl Coenzyme A  (cytosol)
   Evidence: PMID 10479480

66. RE0567
   3-Hydroxyeicosanoyl Coenzyme A ⇌ H2O + (2E)-Eicosenoyl Coenzyme A  (cytosol)
   Evidence: PMID 10479480

67. RE0568
   H+ + NADPH + (2E)-Eicosenoyl Coenzyme A ⇌ NADP+ + Arachidoyl Coenzyme A  (cytosol)
   Genes: G_9045__46__1
   Evidence: PMID 10479480

68. RE0569
   H+ + Arachidoyl Coenzyme A + Malonyl Coenzyme A → CO2 + CoA + 3-Oxodocosanoyl Coenzyme A  (cytosol)
   Genes: G_6785__46__1 or G_79071__46__1 or G_60481__46__1 or G_54898__46__1
   Evidence: PMID 10479480

69. RE0570, EC 1.1.1.330
   H+ + NADPH + 3-Oxodocosanoyl Coenzyme A ⇌ NADP+ + 3-Hydroxydocosanoyl Coenzyme A  (cytosol)
   Evidence: PMID 10479480

70. RE0571, EC 4.2.1.134
   3-Hydroxydocosanoyl Coenzyme A ⇌ H2O + (2E)-Docosenoyl Coenzyme A  (cytosol)
   Evidence: PMID 10479480

71. Very-Long-Chain Enoyl Coenzyme A Reductase, EC 1.3.1.93
   H+ + NADPH + (2E)-Docosenoyl Coenzyme A → NADP+ + Docosanoyl Coenzyme A  (cytosol)
   Genes: G_9524__46__1 or G_253017__46__1
   Evidence: PMID 10479480

72. Palmitoyl Coenzyme A Hydrolase, EC 3.1.2.2
   H2O + Docosanoyl Coenzyme A ⇌ H+ + CoA + Docosanoic Acid  (cytosol)
   Genes: G_641372__46__1 or G_641371__46__1 or G_570__46__1
   Evidence: PMID 10092594, 10578051, 16103133, 16940157, 9153233

73. Very-Long-Chain 3-Oxoacyl Coenzyme A Synthase, EC 2.3.1.199
   H+ + Malonyl Coenzyme A + Docosanoyl Coenzyme A → CO2 + CoA + 3-Oxotetracosanoyl Coenzyme A  (cytosol)
   Genes: G_60481__46__1 or G_64834__46__1 or G_6785__46__1 or G_83401__46__1 or G_79993__46__1 or G_79071__46__1 or G_54898__46__1
   Evidence: PMID 10479480

74. RE0574, EC 1.1.1.330
   H+ + NADPH + 3-Oxotetracosanoyl Coenzyme A ⇌ NADP+ + 3-Hydroxytetracosanoyl Coenzyme A  (cytosol)
   Evidence: PMID 10479480

75. RE0575
   3-Hydroxytetracosanoyl Coenzyme A ⇌ H2O + (2E)-Tetracosenoyl Coenzyme A  (cytosol)
   Evidence: PMID 10479480

76. RE0576
   H+ + NADPH + (2E)-Tetracosenoyl Coenzyme A ⇌ NADP+ + Tetracosanoyl Coenzyme A  (cytosol)
   Evidence: PMID 10479480

77. Palmitoyl Coenzyme A Hydrolase, EC 3.1.2.2
   H2O + Tetracosanoyl Coenzyme A ⇌ H+ + CoA + Lignocerate  (cytosol)
   Genes: G_641372__46__1 or G_641371__46__1 or G_570__46__1
   Evidence: PMID 10092594, 10578051, 16103133, 16940157, 9153233

78. Very-Long-Chain 3-Oxoacyl Coenzyme A Synthase, EC 2.3.1.199
   H+ + Tetracosanoyl Coenzyme A + Malonyl Coenzyme A → CO2 + CoA + 3-Oxohexacosyl Coenzyme A  (cytosol)
   Genes: G_60481__46__1 or G_64834__46__1 or G_6785__46__1 or G_83401__46__1 or G_79993__46__1 or G_79071__46__1 or G_54898__46__1
   Evidence: PMID 18728184, 16036915

79. Very-Long-Chain 3-Oxoacyl Coenzyme A Reductase, EC 1.1.1.330
   H+ + NADPH + 3-Oxohexacosyl Coenzyme A → NADP+ + 3-Hydroxyhexacosanoyl Coenzyme A  (cytosol)
   Genes: G_51144__46__1

80. Very-Long-Chain (3R)-3-Hydroxyacyl Coenzyme A Dehydratase, EC 4.2.1.134
   3-Hydroxyhexacosanoyl Coenzyme A → H2O + (2E)-Hexacosenoyl Coenzyme A  (cytosol)
   Genes: G_51495__46__1 or G_192286__46__1 or G_9200__46__1 or G_401494__46__1 or G_201562__46__1

81. Very-Long-Chain Enoyl Coenzyme A Reductase, EC 1.3.1.93
   H+ + NADPH + (2E)-Hexacosenoyl Coenzyme A → NADP+ + Hexacosanoyl Coenzyme A  (cytosol)
   Genes: G_9524__46__1 or G_253017__46__1

82. Palmitoyl Coenzyme A Hydrolase, EC 3.1.2.2
   H2O + Arachidoyl Coenzyme A ⇌ H+ + CoA + Arachidic Acid  (cytosol)
   Genes: G_641372__46__1 or G_641371__46__1 or G_570__46__1
   Evidence: PMID 10092594, 10578051, 16103133, 16940157, 9153233

83. Stearoyl Coenzyme A 9-Desaturase, EC 1.14.19.1
   Oxygen + H+ + NADPH + Stearoyl Coenzyme A (N-C18:0 Coenzyme A) → 2 H2O + NADP+ + 13Z-Octadecenoyl Coenzyme A  (cytosol)
   Genes: G_6319__46__1 or G_79966__46__1

84. Stearoyl Coenzyme A 9-Desaturase, EC 1.14.19.1
   Oxygen + H+ + NADPH + Stearoyl Coenzyme A (N-C18:0 Coenzyme A) → 2 H2O + NADP+ + 11Z-Octadecenoyl Coenzyme A  (cytosol)
   Genes: G_6319__46__1 or G_79966__46__1

85. Very-Long-Chain 3-Oxoacyl Coenzyme A Synthase, EC 2.3.1.199
   H+ + Malonyl Coenzyme A + 11Z-Octadecenoyl Coenzyme A → CO2 + CoA + 3-Oxo-13-Cis-Eicosenoyl Coenzyme A  (cytosol)
   Genes: G_60481__46__1 or G_64834__46__1 or G_6785__46__1 or G_83401__46__1 or G_79993__46__1 or G_79071__46__1 or G_54898__46__1
   Evidence: PMID 10970790

86. Very-Long-Chain 3-Oxoacyl Coenzyme A Reductase, EC 1.1.1.330
   H+ + NADPH + 3-Oxo-13-Cis-Eicosenoyl Coenzyme A → NADP+ + 3(S)-Hydroxy-13-Cis-Eicosenoyl Coenzyme A  (cytosol)
   Genes: G_51144__46__1
   Evidence: PMID 10970790

87. Very-Long-Chain (3R)-3-Hydroxyacyl Coenzyme A Dehydratase, EC 4.2.1.134
   3(S)-Hydroxy-13-Cis-Eicosenoyl Coenzyme A → H2O + Trans,Cis-2,13-Eicosadienoyl Coenzyme A  (cytosol)
   Genes: G_51495__46__1 or G_192286__46__1 or G_9200__46__1 or G_401494__46__1 or G_201562__46__1
   Evidence: PMID 10970790

88. Very-Long-Chain Enoyl Coenzyme A Reductase, EC 1.3.1.93
   H+ + NADPH + Trans,Cis-2,13-Eicosadienoyl Coenzyme A → NADP+ + 13Z-Eicosenoyl Coenzyme A  (cytosol)
   Genes: G_9524__46__1 or G_253017__46__1
   Evidence: PMID 10970790

89. Stearoyl Coenzyme A 9-Desaturase, EC 1.14.19.1
   Oxygen + H+ + NADPH + Stearoyl Coenzyme A (N-C18:0 Coenzyme A) → 2 H2O + NADP+ + Octadecenoyl Coenzyme A (N-C18:1 Coenzyme A)  (cytosol)
   Genes: G_6319__46__1 or G_79966__46__1 or G_283985__46__1

90. Stearoyl Coenzyme A 9-Desaturase, EC 1.14.19.1
   Oxygen + H+ + NADPH + Stearoyl Coenzyme A (N-C18:0 Coenzyme A) → 2 H2O + NADP+ + 9E-Octadecenoic Acid  (cytosol)
   Genes: G_6319__46__1 or G_79966__46__1

91. Stearoyl Coenzyme A 9-Desaturase, EC 1.14.19.1
   Oxygen + H+ + NADPH + Stearoyl Coenzyme A (N-C18:0 Coenzyme A) → 2 H2O + NADP+ + 7Z-Octadecenoyl Coenzyme A  (cytosol)
   Genes: G_6319__46__1 or G_79966__46__1

92. Very-Long-Chain 3-Oxoacyl Coenzyme A Synthase, EC 2.3.1.199
   H+ + Malonyl Coenzyme A + 7Z-Octadecenoyl Coenzyme A → CO2 + CoA + 3-Oxo-9-Cis-Eicosenoyl Coenzyme A  (cytosol)
   Genes: G_60481__46__1 or G_64834__46__1 or G_6785__46__1 or G_83401__46__1 or G_79993__46__1 or G_79071__46__1 or G_54898__46__1
   Evidence: PMID 10970790

93. Very-Long-Chain 3-Oxoacyl Coenzyme A Reductase, EC 1.1.1.330
   H+ + NADPH + 3-Oxo-9-Cis-Eicosenoyl Coenzyme A → NADP+ + 3(S)-Hydroxy-9-Cis-Eicosenoyl Coenzyme A  (cytosol)
   Genes: G_51144__46__1
   Evidence: PMID 10970790

94. Very-Long-Chain (3R)-3-Hydroxyacyl Coenzyme A Dehydratase, EC 4.2.1.134
   3(S)-Hydroxy-9-Cis-Eicosenoyl Coenzyme A → H2O + Trans,Cis-2,9-Eicosadienoyl Coenzyme A  (cytosol)
   Genes: G_51495__46__1 or G_192286__46__1 or G_9200__46__1 or G_401494__46__1 or G_201562__46__1
   Evidence: PMID 10970790

95. Very-Long-Chain Enoyl Coenzyme A Reductase, EC 1.3.1.93
   H+ + NADPH + Trans,Cis-2,9-Eicosadienoyl Coenzyme A → NADP+ + 9Z-Eicosenoyl Coenzyme A  (cytosol)
   Genes: G_9524__46__1 or G_253017__46__1
   Evidence: PMID 10970790

96. Very-Long-Chain 3-Oxoacyl Coenzyme A Synthase, EC 2.3.1.199
   H+ + Malonyl Coenzyme A + 9Z-Eicosenoyl Coenzyme A → CO2 + CoA + 3-Oxo-11Cis-Docosenoyl Coenzyme A  (cytosol)
   Genes: G_60481__46__1 or G_64834__46__1 or G_6785__46__1 or G_83401__46__1 or G_79993__46__1 or G_79071__46__1 or G_54898__46__1
   Evidence: PMID 10970790

97. Very-Long-Chain 3-Oxoacyl Coenzyme A Reductase, EC 1.1.1.330
   H+ + NADPH + 3-Oxo-11Cis-Docosenoyl Coenzyme A → NADP+ + 3(S)-Hydroxy-11Cis-Docosenoyl Coenzyme A  (cytosol)
   Genes: G_51144__46__1
   Evidence: PMID 10970790

98. Very-Long-Chain (3R)-3-Hydroxyacyl Coenzyme A Dehydratase, EC 4.2.1.134
   3(S)-Hydroxy-11Cis-Docosenoyl Coenzyme A → H2O + Trans,Cis-2,11-Docosadienoyl Coenzyme A  (cytosol)
   Genes: G_51495__46__1 or G_192286__46__1 or G_9200__46__1 or G_401494__46__1 or G_201562__46__1
   Evidence: PMID 10970790

99. Very-Long-Chain Enoyl Coenzyme A Reductase, EC 1.3.1.93
   H+ + NADPH + Trans,Cis-2,11-Docosadienoyl Coenzyme A → NADP+ + 11Z-Docosenoyl Coenzyme A  (cytosol)
   Genes: G_9524__46__1 or G_253017__46__1
   Evidence: PMID 10970790

100. Very-Long-Chain 3-Oxoacyl Coenzyme A Synthase, EC 2.3.1.199
   H+ + Palmitoyl Coenzyme A (N-C16:0 Coenzyme A) + Malonyl Coenzyme A → CO2 + CoA + 3-Oxooctadecanoyl Coenzyme A  (cytosol)
   Genes: G_60481__46__1 or G_64834__46__1 or G_6785__46__1 or G_83401__46__1 or G_79993__46__1 or G_79071__46__1 or G_54898__46__1
   Evidence: PMID 16564093, 19505953, 17583696, 12032166, 11567032

101. RE0581, EC 1.1.1.2
   H+ + NADPH + 3-Oxooctadecanoyl Coenzyme A ⇌ NADP+ + 3-Hydroxyoctadecanoyl Coenzyme A  (cytosol)
   Evidence: PMID 10479480

102. Very-Long-Chain (3R)-3-Hydroxyacyl Coenzyme A Dehydratase, EC 4.2.1.134
   3-Hydroxyoctadecanoyl Coenzyme A → H2O + (2E)-Octadecenoyl Coenzyme A  (cytosol)
   Genes: G_51495__46__1 or G_192286__46__1 or G_9200__46__1 or G_401494__46__1 or G_201562__46__1
   Evidence: PMID 16564093, 4379659

103. Stearoyl Coenzyme A 9-Desaturase, EC 1.14.19.1
   Oxygen + H+ + NADPH + Palmitoyl Coenzyme A (N-C16:0 Coenzyme A) → 2 H2O + NADP+ + Palmitoleyl Coenzyme A  (cytosol)
   Genes: G_6319__46__1 or G_79966__46__1

104. Stearoyl Coenzyme A 9-Desaturase, EC 1.14.19.1
   Oxygen + H+ + NADPH + Palmitoyl Coenzyme A (N-C16:0 Coenzyme A) → 2 H2O + NADP+ + 7Z-Hexadecenoyl Coenzyme A  (cytosol)
   Genes: G_6319__46__1 or G_79966__46__1

105. Desaturation of Myristic Acid to 9-Tetradecenoic Acid, EC 1.14.19.1
   Oxygen + H+ + NADH + Myristoyl Coenzyme A → 2 H2O + NAD+ + Tetradecenoyl Coenzyme A (N-C14:1)  (cytosol)
   Genes: G_9415__46__1
   Evidence: PMID 10393134
   Note: GPR taken from Recon. Occurs in natural fats, e.g. Cottonseed oil Myristoleic acid is a monounsaturated fatty acid that represent approximately 0.3 - 0.7% of the total fatty acid composition of adipose tissue triacylglycerol in human. (PMID 10393134)

106. Stearoyl Coenzyme A 9-Desaturase, EC 1.14.19.1
   Oxygen + H+ + NADPH + Myristoyl Coenzyme A → 2 H2O + NADP+ + 9E-Tetradecenoyl Coenzyme A  (cytosol)
   Genes: G_6319__46__1 or G_79966__46__1

107. Stearoyl Coenzyme A 9-Desaturase, EC 1.14.19.1
   Oxygen + H+ + NADPH + Myristoyl Coenzyme A → 2 H2O + NADP+ + Cis-Myrist-7-Enoyl Coenzyme A  (cytosol)
   Genes: G_6319__46__1 or G_79966__46__1

108. Stearoyl Coenzyme A 9-Desaturase, EC 1.14.19.1
   Oxygen + H+ + NADPH + Myristoyl Coenzyme A → 2 H2O + NADP+ + 5Z-Tetradecenoyl Coenzyme A  (cytosol)
   Genes: G_6319__46__1 or G_79966__46__1

109. B-Ketoacyl Synthetase (Palmitate, N-C16:0), EC 2.3.1.85
   20 H+ + 14 NADPH + Acetyl Coenzyme A + 7 Malonyl Coenzyme A → 6 H2O + 14 NADP+ + 7 CO2 + 8 CoA + Hexadecanoate (N-C16:0)  (cytosol)
   Genes: G_2194__46__1 or (G_2194__46__1 and G_79071__46__1 and G_60481__46__1 and G_54898__46__1)
   Evidence: PMID 11756679, 15507492, 2669958

110. Fas180, EC 2.7.1.91
   3 H+ + 2 NADPH + Hexadecanoate (N-C16:0) + Malonyl Coenzyme A → H2O + 2 NADP+ + CO2 + CoA + Octadecanoate (N-C18:0)  (cytosol)
   Evidence: PMID 22041191
   Note: taken from adipocyte model

111. RE0569
   H+ + Malonyl Coenzyme A + Arachidoyl Coenzyme A → CO2 + CoA + 3-Oxodocosanoyl Coenzyme A  (extracellular space)
   Genes: G_4017__46__1
   Evidence: PMID 10479480

112. Carboxylic Acid:Coa Ligase (AMP-Forming), EC 6.2.1.2
   ATP + CoA + Butyrate → AMP + Diphosphate + Butanoyl Coenzyme A  (cytosol)
   Genes: G_6296__46__1 or G_348158__46__1 or G_116285__46__1 or G_54988__46__1 or G_123876__46__1 or G_341392__46__1

113. Butyrate Coenzyme A Ligase, EC 6.2.1.2
   ATP + CoA + Valeric Acid → AMP + Diphosphate + Pentanoyl Coenzyme A  (cytosol)
   Genes: G_6296__46__1 or G_348158__46__1 or G_116285__46__1 or G_54988__46__1 or G_123876__46__1 or G_341392__46__1

114. Butyrate Coenzyme A Ligase, EC 6.2.1.2
   ATP + CoA + Caproic Acid → AMP + Diphosphate + Hexanoyl Coenzyme A (N-C6:0Coenzyme A)  (cytosol)
   Genes: G_6296__46__1 or G_348158__46__1 or G_116285__46__1 or G_54988__46__1 or G_123876__46__1 or G_341392__46__1

115. Butyrate Coenzyme A Ligase, EC 6.2.1.2
   ATP + CoA + Heptylic Acid → AMP + Diphosphate + Heptanoyl Coenzyme A  (cytosol)
   Genes: G_6296__46__1 or G_348158__46__1 or G_116285__46__1 or G_54988__46__1 or G_123876__46__1 or G_341392__46__1

116. Butyrate Coenzyme A Ligase, EC 6.2.1.2
   ATP + CoA + Nonanoic Acid → AMP + Diphosphate + Nonanoyl Coenzyme A  (cytosol)
   Genes: G_6296__46__1 or G_348158__46__1 or G_116285__46__1 or G_54988__46__1 or G_123876__46__1 or G_341392__46__1

117. Butyrate Coenzyme A Ligase, EC 6.2.1.2
   ATP + CoA + Decanoate (N-C10:0) → AMP + Diphosphate + Decanoyl Coenzyme A (N-C10:0 Coenzyme A)  (cytosol)
   Genes: G_6296__46__1 or G_348158__46__1 or G_116285__46__1 or G_54988__46__1 or G_123876__46__1 or G_341392__46__1

118. Butyrate Coenzyme A Ligase, EC 6.2.1.2
   ATP + CoA + Undecylic Acid → AMP + Diphosphate + Undecanoyl Coenzyme A  (cytosol)
   Genes: G_6296__46__1 or G_348158__46__1 or G_116285__46__1 or G_54988__46__1 or G_123876__46__1 or G_341392__46__1

119. Long-Chain-Fatty-Acid Coenzyme A Ligase, EC 6.2.1.3
   ATP + CoA + Dodecanoic Acid → AMP + Diphosphate + Lauroyl Coenzyme A  (cytosol)
   Genes: G_2182__46__1 or G_23205__46__1 or G_2181__46__1 or G_81616__46__1 or G_11001__46__1 or G_2180__46__1 or G_23305__46__1 or G_51703__46__1

120. Long-Chain-Fatty-Acid Coenzyme A Ligase, EC 6.2.1.3
   ATP + CoA + Tridecanoic Acid → AMP + Diphosphate + Tridecanoyl Coenzyme A  (cytosol)
   Genes: G_2182__46__1 or G_23205__46__1 or G_2181__46__1 or G_81616__46__1 or G_11001__46__1 or G_2180__46__1 or G_23305__46__1 or G_51703__46__1

121. Long-Chain-Fatty-Acid Coenzyme A Ligase, EC 6.2.1.3
   ATP + CoA + 9E-Tetradecenoic Acid (N-C14:1) → AMP + Diphosphate + 9E-Tetradecenoyl Coenzyme A  (cytosol)
   Genes: G_2182__46__1 or G_23205__46__1 or G_2181__46__1 or G_81616__46__1 or G_11001__46__1 or G_2180__46__1 or G_23305__46__1 or G_51703__46__1

122. Long-Chain-Fatty-Acid Coenzyme A Ligase, EC 6.2.1.3
   ATP + CoA + 7Z-Tetradecenoic Acid → AMP + Diphosphate + Cis-Myrist-7-Enoyl Coenzyme A  (cytosol)
   Genes: G_2182__46__1 or G_23205__46__1 or G_2181__46__1 or G_81616__46__1 or G_11001__46__1 or G_2180__46__1 or G_23305__46__1 or G_51703__46__1

123. Long-Chain-Fatty-Acid Coenzyme A Ligase, EC 6.2.1.3
   ATP + CoA + 5Z-Tetradecenoic Acid → AMP + Diphosphate + 5Z-Tetradecenoyl Coenzyme A  (cytosol)
   Genes: G_2182__46__1 or G_23205__46__1 or G_2181__46__1 or G_81616__46__1 or G_11001__46__1 or G_2180__46__1 or G_23305__46__1 or G_51703__46__1

124. Long-Chain-Fatty-Acid Coenzyme A Ligase, EC 6.2.1.3
   ATP + CoA + 7Z-Hexadecenoic Acid → AMP + Diphosphate + 7Z-Hexadecenoyl Coenzyme A  (cytosol)
   Genes: G_2182__46__1 or G_23205__46__1 or G_2181__46__1 or G_81616__46__1 or G_11001__46__1 or G_2180__46__1 or G_23305__46__1 or G_51703__46__1

125. Long-Chain-Fatty-Acid Coenzyme A Ligase, EC 6.2.1.3
   ATP + CoA + 10Z-Heptadecenoic Acid → AMP + Diphosphate + 10Z-Heptadecenoyl Coenzyme A  (cytosol)
   Genes: G_2182__46__1 or G_23205__46__1 or G_2181__46__1 or G_81616__46__1 or G_11001__46__1 or G_2180__46__1 or G_23305__46__1 or G_51703__46__1

126. Long-Chain-Fatty-Acid Coenzyme A Ligase, EC 6.2.1.3
   ATP + CoA + 9Z-Heptadecenoic Acid → AMP + Diphosphate + 9Z-Heptadecenoyl Coenzyme A  (cytosol)
   Genes: G_2182__46__1 or G_23205__46__1 or G_2181__46__1 or G_81616__46__1 or G_11001__46__1 or G_2180__46__1 or G_23305__46__1 or G_51703__46__1

127. Long-Chain-Fatty-Acid Coenzyme A Ligase, EC 6.2.1.3
   ATP + CoA + 13Z-Octadecenoic Acid → AMP + Diphosphate + 13Z-Octadecenoyl Coenzyme A  (cytosol)
   Genes: G_2182__46__1 or G_23205__46__1 or G_2181__46__1 or G_81616__46__1 or G_11001__46__1 or G_2180__46__1 or G_23305__46__1 or G_51703__46__1

128. Long-Chain-Fatty-Acid Coenzyme A Ligase, EC 6.2.1.3
   ATP + CoA + Vaccenic Acid → AMP + Diphosphate + 11Z-Octadecenoyl Coenzyme A  (cytosol)
   Genes: G_2182__46__1 or G_23205__46__1 or G_2181__46__1 or G_81616__46__1 or G_11001__46__1 or G_2180__46__1 or G_23305__46__1 or G_51703__46__1

129. Long-Chain-Fatty-Acid Coenzyme A Ligase, EC 6.2.1.3
   ATP + CoA + (9E)-Octadecenoic Acid → AMP + Diphosphate + 9E-Octadecenoic Acid  (cytosol)
   Genes: G_2182__46__1 or G_23205__46__1 or G_2181__46__1 or G_81616__46__1 or G_11001__46__1 or G_2180__46__1 or G_23305__46__1 or G_51703__46__1